A KEGG organism pathway
Organism: Paenibacillus polymyxa Sb3-1 (Prokaryotes > Bacteria > Bacilli > Paenibacillus)
Derived from the reference map by orthology, which does not show that the pathway is active here.

Reactions:
- Phosphonoacetaldehyde => Acetaldehyde. Phosphonoacetaldehyde + H2O <=> Acetaldehyde + Orthophosphate (R00747, EC 3.11.1.1). Catalysed by phosphonoacetaldehyde hydrolase: RE92_09240.
- alpha-D-Ribose 1,2-cyclic phosphate 5-phosphate => D-Ribose 1,5-bisphosphate. alpha-D-Ribose 1,2-cyclic phosphate 5-phosphate + H2O <=> D-Ribose 1,5-bisphosphate (R10205, EC 3.1.4.55). Catalysed by phosphoribosyl 1,2-cyclic phosphate phosphodiesterase: RE92_05290.

Name of this pathway: Phosphonate and phosphinate metabolism - Paenibacillus polymyxa Sb3-1
KEGG pathway ppoy00440
Class: Metabolism > Metabolism of other amino acids

Natural products containing carbon-phosphorous bonds, so-called C-P compounds, are derivatives of phosphonate and phosphinate with substitution of alkyl group for hydrogen of phosphorus-hydrogen bonds. C-P compounds have been found in many organisms, but only protists and bacteria, mostly Actinobacteria, have biosynthetic capacity. A common reaction in the biosynthetic pathway is C-P bond forming reaction from phosphoenolpyruvate (PEP) to phosphonopyruvate (PnPy) catalyzed by PEP phosphomutase. 2-Aminoethylphosphonate (AEP) is the most abundant C-P compound in the natural world. AEP derivatives include phosphonoprotein, phosphonoglycan, and phosphonolipid. Other known C-P compounds are bioactive substances used in medicine (antibiotics) and agriculture (herbicide) such as fosfomycin, FR-33289, rhizocticin, and bialaphos.
